Organism: Rattus norvegicus
Category: Metabolite Pathway / Metabolic

Reactions
1. NADH + Dihydroxyacetone phosphate + Hydrogen Ion => NAD + Glycerol 3-phosphate; catalysed by Glycerol-3-phosphate dehydrogenase [NAD(+)], cytoplasmic (Gpd1l)
2. Tetradecanoyl-CoA + Glycerol 3-phosphate => Coenzyme A + LPA(14:0/0:0); catalysed by Glycerol-3-phosphate acyltransferase 2, mitochondrial (Gpat2)
3. Transport: LPA(14:0/0:0) [Mitochondrial Outer Membrane] => LPA(14:0/0:0) [Endoplasmic Reticulum Membrane]
4. LPA(14:0/0:0) + Eicosadienoyl-CoA => Coenzyme A + PA(14:0/20:2(11Z,14Z)); catalysed by 1-acylglycerol-3-phosphate O-acyltransferase 1
5. Water + PA(14:0/20:2(11Z,14Z)) => DG(14:0/20:2(11Z,14Z)/0:0) + Phosphate; catalysed by Lipin 2
6. Tetracosanoyl-CoA + DG(14:0/20:2(11Z,14Z)/0:0) => Coenzyme A + TG(14:0/20:2(11Z,14Z)/24:0); catalysed by Diacylglycerol O-acyltransferase (Dgat1)

Linked pathways
Glycolysis via Dihydroxyacetone phosphate

Proteins
Glycerol-3-phosphate dehydrogenase [NAD(+)] (Gpd1l, D3ZAP9); Glycerol-3-phosphate acyltransferase 2, mitochondrial (Gpat2, D3ZI76); 1-acylglycerol-3-phosphate O-acyltransferase 1; Lipin 2; Diacylglycerol O-acyltransferase 1 (Dgat1, Q9ERM3)

Metabolites
Coenzyme A; DG(14:0/20:2(11Z,14Z)/0:0); Dihydroxyacetone phosphate; Eicosadienoyl-CoA; Glycerol 3-phosphate; Hydrogen Ion; LPA(14:0/0:0); NAD; NADH; PA(14:0/20:2(11Z,14Z)); Phosphate; TG(14:0/20:2(11Z,14Z)/24:0); Tetracosanoyl-CoA; Tetradecanoyl-CoA; Water

Description
A triglyceride (TG, triacylglycerol, TAG, or triacylglyceride) is an ester derived from glycerol and three fatty acids. Triglycerides are the main constituents of body fat in humans and other animals, as well as vegetable fat. They are also present in the blood to enable the bidirectional transference of adipose fat and blood glucose from the liver, and are a major component of human skin oils (Wikipedia). De novo biosynthesis of triglycerides is also known as the phosphatidic acid pathway, and it is mainly associated with the liver and adipose tissue. All membrane-localized enzymes are coloured dark green in the image. First, dihydroxyacetone phosphate (or glycerone phosphate) from glycolysis is used by the cytosolic enzyme glycerol-3-phosphate dehydrogenase [NAD(+)] to synthesize sn-glycerol 3-phosphate. Second, the mitochondrial outer membrane enzyme glycerol-3-phosphate acyltransferase esterifies an acyl-group to the sn-1 position of sn-glycerol 3-phosphate to form 1-acyl-sn-glycerol 3-phosphate (lysophosphatidic acid or LPA). The next three steps are localized to the endoplasmic reticulum membrane. The enzyme 1-acyl-sn-glycerol-3-phosphate acyltransferase converts LPA into phosphatidic acid (1,2-diacyl-sn-glycerol 3-phosphate) by esterifying an acyl-group to the sn-2 position of the glycerol backbone. Next, magnesium-dependent phosphatidate phosphatase catalyzes the conversion of phosphatidic acid into diacylglycerol. Last, the enzyme diacylglycerol O-acyltransferase synthesizes triacylglycerol from diacylglycerol and a fatty acyl-CoA.

References
PMID 15057822, PMID 22673903

Pathway: De Novo Triacylglycerol Biosynthesis TG(14:0/20:2(11Z,14Z)/24:0) (SMP0088243, PW089262)